One subsystem of Path2Models BMID000000142798, a genome-scale metabolic model of Enterobacter cloacae subsp. cloacae ENHKU01: 8 reactions and 8 genes.
The model assigns no subsystems; reactions are grouped by the KEGG pathway of their KEGG reaction, so a group may be only a fragment of its pathway. Arrows are two-way because the pipeline did not curate directions.

reaction | equation | compartment | EC | gene rule | PMID
ATP:D-glucose 6-phosphotransferase | H(+) + beta-D-glucose 6-phosphate(2-) + ADP <-> ATP + D-glucopyranose | intracellular | 2.7.1.1, 2.7.1.2 | ECENHK_15920 | -
1D-myo-Inositol 3-phosphate phosphohydrolase | H2O + 1D-myo-inositol 3-phosphate(2-) <-> myo-inositol + phosphate | intracellular | 3.1.3.25 | ECENHK_16555 | -
myo-Inositol:NAD+ 2-oxidoreductase | H(+) + NADH(2-) + 2,4,6/3,5-pentahydroxycyclohexanone <-> myo-inositol + NAD(+) | intracellular | 1.1.1.18 | ECENHK_16345 | -
dTDP-6-deoxy-L-talose:NADP+ 4-oxidoreductase | H(+) + dTDP-4-dehydro-6-deoxy-L-mannose(2-) + NADPH <-> NADP(+) + dTDP-6-deoxy-beta-L-mannose | intracellular | 1.1.1.133, 1.1.1.134 | ECENHK_14565 | -
dTDP-4-dehydro-6-deoxy-D-glucose 3,5-epimerase | dTDP-4-dehydro-6-deoxy-L-mannose(2-) <-> dTDP-4-dehydro-6-deoxy-alpha-D-glucose | intracellular | 5.1.3.13 | ECENHK_14560 | -
dTDPglucose 4,6-hydro-lyase | H2O + dTDP-4-dehydro-6-deoxy-alpha-D-glucose <-> dTDP-alpha-D-glucose | intracellular | 4.2.1.46 | ECENHK_14575 | -
dTTP:alpha-D-glucose-1-phosphate thymidylyltransferase | H(+) + diphosphate(3-) + dTDP-alpha-D-glucose <-> H(+) + dTTP(3-) + alpha-D-glucose 1-phosphate(2-) | intracellular | 2.7.7.24, 2.7.7.33 | ECENHK_14570 | -
alpha-D-Glucose 1-phosphate 1,6-phosphomutase | beta-D-glucose 6-phosphate(2-) <-> alpha-D-glucose 1-phosphate(2-) | intracellular | 5.4.2.2, 5.4.2.5 | ECENHK_06500 | -

Subsystem: Streptomycin biosynthesis